One subsystem of Model Exported from COBRA Toolbox (hongzhonglu/yeast_GEM_multi_omics_analysis), a genome-scale metabolic model of Saccharomyces cerevisiae S288C: 5 reactions and 3 genes.

- 2 acetyl-CoA <=> acetoacetyl-CoA + coenzyme A in the cytoplasm. acetyl-CoA C-acetyltransferase, encoded by ERG10.
- 2 acetyl-CoA <=> acetoacetyl-CoA + coenzyme A in the cytoplasm. acetyl-CoA C-acetyltransferase, encoded by ERG10.
- oxygen + stearoyl-CoA => hydrogen peroxide + trans-octadec-2-enoyl-CoA in the cytoplasm. acyl-CoA oxidase (octadecanoyl-CoA), encoded by POX1.
- H2O + trans-octadec-2-enoyl-CoA => 3-hydroxyoctadecanoyl-CoA in the cytoplasm. 2-enoyl-CoA hydratase (3-hydroxyoctadecanoyl-CoA), encoded by FOX2.
- 3-hydroxyoctadecanoyl-CoA + NAD => 3-oxooctadecanoyl-CoA + H+ + NADH in the cytoplasm. 3-hydroxyacyl-CoA dehydrogenase (3-oxooctadecanoyl-CoA), encoded by FOX2.

Subsystem: Fatty acid degradation